# Arginine and proline metabolism - Chlamydia trachomatis RC-J/966
KEGG pathway ctmj00330
Organism: Chlamydia trachomatis RC-J/966 (Prokaryotes > Bacteria > Chlamydiota > Chlamydia)
Derived from the reference map by orthology, which does not show that the pathway is active here.
Class: Metabolism > Amino acid metabolism

Reactions
- L-Arginine => Agmatine. L-Arginine <=> Agmatine + CO2 (R00566, EC 4.1.1.19). Catalysed by arginine decarboxylase: CTRC966_01950.
- L-erythro-4-Hydroxyglutamate => (4R)-4-Hydroxy-2-oxoglutarate. L-erythro-4-Hydroxyglutamate + 2-Oxoglutarate <=> (4R)-4-Hydroxy-2-oxoglutarate + L-Glutamate (R05052, EC 2.6.1.1). Catalysed by aspartate aminotransferase: CTRC966_03360.

Compounds on the reference map, across all species
Peptide; S-Adenosyl-L-methionine; Pyruvate; L-Glutamate; Glyoxylate; L-Arginine; L-Ornithine; Urea; Putrescine; L-Proline; Agmatine; Sarcosine; p-Coumaroyl-CoA; Creatine; Spermidine; 4-Aminobutanoate; Feruloyl-CoA; 5-Aminopentanoate; N-Carbamoylputrescine; L-Aspartate 4-semialdehyde; Nitric oxide; 4-Aminobutyraldehyde; Guanidinoacetate; Spermine; D-Proline; Creatinine; Homocarnosine; 1,3-Diaminopropane; 4-Guanidinobutanoate; N-Carbamoylsarcosine; 5-Amino-2-oxopentanoic acid; S-Adenosylmethioninamine; Hydroxyproline; L-Glutamate 5-semialdehyde; N-Acetyl-L-glutamate 5-semialdehyde; Nopaline; Phosphocreatine; N-Methylhydantoin; 4-Guanidinobutanal; N-Acetylputrescine; 4-Acetamidobutanoate; 4-Guanidinobutanamide; Phosphoguanidinoacetate; L-Glutamyl 5-phosphate; N2-Succinyl-L-arginine; Norspermidine; N2-Succinyl-L-ornithine; 1-Pyrroline-2-carboxylate; 5-Guanidino-2-oxopentanoate; (S)-1-Pyrroline-5-carboxylate; Octopine; L-1-Pyrroline-3-hydroxy-5-carboxylate; trans-3-Hydroxy-L-proline; N-Succinyl-L-glutamate; N-Succinyl-L-glutamate 5-semialdehyde; N(omega)-Hydroxyarginine; N4-Acetylaminobutanal; L-4-Hydroxyglutamate semialdehyde; L-Arginine phosphate; (4R)-4-Hydroxy-2-oxoglutarate; L-erythro-4-Hydroxyglutamate; Feruloylputrescine; gamma-L-Glutamylputrescine; gamma-Glutamyl-gamma-aminobutyraldehyde; 4-(L-gamma-Glutamylamino)butanoate; Carboxyspermidine; Carboxynorspermidine; p-Coumaroylputrescine; cis-3-Hydroxy-L-proline; N1-(3-Aminopropyl)agmatine; N1-[(S)-3-amino-3-carboxypropyl]agmatine

Related pathways
- Citrate cycle (TCA cycle); Alanine, aspartate and glutamate metabolism; Glycine, serine and threonine metabolism; Cysteine and methionine metabolism; Lysine degradation; D-Amino acid metabolism; Glutathione metabolism; Glyoxylate and dicarboxylate metabolism; Pantothenate and CoA biosynthesis
